AGORA2 Lachnospira multipara LB2003: Nucleotide salvage pathway
Organism: Lachnospira multipara LB2003
4 reactions and 3 genes.
Reactions are grouped by the subsystem they have in other AGORA2 strains.

- Adenine + 5-Phospho-alpha-D-ribose 1-diphosphate → AMP + Diphosphate in the cytoplasm. Adenine Phosphoribosyltransferase (EC 2.4.2.7, 2.4.2.8), encoded by T537_RS0101910.
- Guanine + 5-Phospho-alpha-D-ribose 1-diphosphate → GMP + Diphosphate in the cytoplasm. Guanine Phosphoribosyltransferase (EC 2.4.2.22, 2.4.2.7, 2.4.2.8), encoded by T537_RS0103610.
- Hypoxanthine + 5-Phospho-alpha-D-ribose 1-diphosphate → IMP + Diphosphate in the cytoplasm. Hypoxanthine Phosphoribosyltransferase (Hypoxanthine) (EC 2.4.2.8), encoded by T537_RS0103610.
- 5-Phospho-alpha-D-ribose 1-diphosphate + uracil → Diphosphate + UMP in the cytoplasm. uracil phosphoribosyltransferase (EC 2.4.2.9), encoded by T537_RS0106380 and unknown gene.

Genes: T537_RS0101910, T537_RS0103610, T537_RS0106380